Genome-scale model of Yarrowia lipolytica W29 (yhong075-sketch/iyali26_gem): Phenylalanine metabolism
Organism: Yarrowia lipolytica
5 reactions and 10 genes.

reaction | equation | compartment | EC | gene rule | PMID
R2087: 2-phenylacetamide amidohydrolase | H2O + 2 → ammonium + Phenylacetic_acid | cytoplasm | 3.5.1.4 | YALI1_E41276g or YALI1_F21875g | -
R2123: Phenethylamine:oxygen oxidoreductase (deaminating) | H2O + oxygen + Phenethylamine ⇌ ammonium + hydrogen peroxide + phenylacetaldehyde | cytoplasm | 1.4.3.- | YALI1_C25512g or YALI1_C31510g | -
R2192: Phenylacetaldehyde:NAD+ oxidoreductase | H2O + NAD + phenylacetaldehyde → 2 H+_p+1 + NADH + Phenylacetic acid | cytoplasm | 1.2.1.19, 1.2.1.3, 1.2.1.5, 1.2.1.39 | YALI1_D10197g or YALI1_F06858g | -
R627: phenylpyruvate decarboxylase | H+_p+1 + keto-phenylpyruvate → CO2 + phenylacetaldehyde | cytoplasm | 4.1.1.43, 2.2.1.6 | YALI1_D12832g or YALI1_C00293g or YALI1_D08884g | -
R2191: NO NAME | H+_p+1 + oxygen + NADH + Phenylacetic acid → H2O + NAD + 2-Hydroxyphenylacetate | cytoplasm | - | YALI1_F05415g | -

Genes: YALI1_D12832g, YALI1_C00293g, YALI1_D08884g, YALI1_E41276g, YALI1_F21875g, YALI1_C25512g, YALI1_C31510g, YALI1_F05415g, YALI1_D10197g, YALI1_F06858g